Nicotinate and nicotinamide metabolism in Gordonia bronchialis DSM 43247
Subsystem of KBase model GCF_000024785.1, a genome-scale metabolic model of Gordonia bronchialis DSM 43247. It holds 12 reactions and 12 genes.
The model file names no subsystems; reactions are grouped by the subsystem or pathway that their identifiers have in BiGG, VMH, KEGG or MetaCyc, so a group may be only a fragment of its pathway.

1. N-Ribosylnicotinamide:orthophosphate ribosyltransferase, EC 2.4.2.1
   Phosphate + N-Ribosylnicotinamide <-> H+ + Nicotinamide + Ribose 1-phosphate  (cytosol)
   Genes: GBRO_RS08805

2. Nicotinamide amidohydrolase, EC 3.5.1.19, 3.5.1.4
   H2O + Nicotinamide -> NH3 + Niacin  (cytosol)
   Genes: GBRO_RS09665

3. Nicotinate D-ribonucleoside:orthophosphate ribosyltransferase, EC 2.4.2.1
   Phosphate + Nicotinate D-ribonucleoside <-> H+ + Niacin + Ribose 1-phosphate  (cytosol)
   Genes: GBRO_RS08805

4. Nicotinate D-ribonucleotide:diphosphate phosphoribosyltransferase, EC 2.4.2.11
   PPi + Nicotinate ribonucleotide <-> PRPP + Niacin  (cytosol)
   Genes: GBRO_RS09670

5. Nicotinate-nucleotide:pyrophosphate phosphoribosyltransferase (carboxylating), EC 2.4.2.19
   H+ + PRPP + Quinolinate -> CO2 + PPi + Nicotinate ribonucleotide  (cytosol)
   Genes: GBRO_RS14725

6. ATP:nicotinamide-nucleotide adenylyltransferase, EC 2.7.7.1, 2.7.7.18
   ATP + Nicotinate ribonucleotide <-> PPi + Deamido-NAD  (cytosol)
   Genes: GBRO_RS15880

7. Deamido-NAD+:L-glutamine amido-ligase (AMP-forming), EC 6.3.5.1
   H2O + ATP + L-Glutamine + Deamido-NAD -> NAD + PPi + AMP + L-Glutamate + 2 H+  (cytosol)
   Genes: GBRO_RS19430

8. deamido-NAD+:ammonia ligase (AMP-forming), EC 6.3.1.5, 6.3.5.1
   ATP + NH3 + Deamido-NAD -> NAD + PPi + AMP + 2 H+  (cytosol)
   Genes: GBRO_RS19430

9. NADPH:NAD+ oxidoreductase (B-specific), EC 1.6.1.1, 1.6.1.2, 1.6.1.3
   NAD + NADPH <-> NADH + NADP  (cytosol)
   Genes: (GBRO_RS22525 and GBRO_RS22530) or GBRO_RS22520

10. ATP:NAD+ 2'-phosphotransferase, EC 2.7.1.23
   ATP + NAD <-> NADP + ADP + H+  (cytosol)
   Genes: GBRO_RS14035

11. L-aspartate:oxygen oxidoreductase, EC 1.4.3.16
   O2 + L-Aspartate -> H2O2 + H+ + Iminoaspartate  (cytosol)
   Genes: GBRO_RS22590

12. glycerone phosphate:iminosuccinate alkyltransferase (cyclizing), EC 2.5.1.72
   Glycerone-phosphate + Iminoaspartate -> 2 H2O + Phosphate + Quinolinate  (cytosol)
   Genes: GBRO_RS14730

Genes: GBRO_RS14730, GBRO_RS19430, GBRO_RS14725, GBRO_RS09665, GBRO_RS15880, GBRO_RS08805, GBRO_RS22525, GBRO_RS22530, GBRO_RS22520, GBRO_RS09670, GBRO_RS14035, GBRO_RS22590